One subsystem of XR_BR (itsamit/BovineGut), a genome-scale metabolic model of an organism or community that the file does not name: 24 reactions and 11 genes.
The model file names no subsystems; reactions are grouped by the subsystem or pathway that their identifiers have in BiGG, VMH, KEGG or MetaCyc, so a group may be only a fragment of its pathway.

1. L-Valine:pyruvate aminotransferase, EC 2.6.1.66
   L-Valine + Pyruvate <-> L-Alanine + 3-Methyl-2-oxobutanoate  (c0br)
   Genes: fig|6666666.1104739.peg.1222

2. acetyl CoA 3 methyl 2 oxobutanoate C acetyltransferase thioester hydrolysing carboxymethyl forming, EC 2.3.3.13, 4.1.3.12
   H2O + Acetyl-CoA + 3-Methyl-2-oxobutanoate -> 2-Isopropylmalate + CoA + H+  (c0br)
   Genes: fig|6666666.1104739.peg.1033

3. 2-Isopropylmalate hydro-lyase, EC 4.2.1.33
   2-Isopropylmalate <-> H2O + 2-Isopropylmaleate  (c0br)
   Genes: fig|6666666.1104739.peg.1926 or fig|6666666.1104739.peg.1925 or ((fig|6666666.1104739.peg.1925) and (fig|6666666.1104739.peg.1926))

4. 3-Isopropylmalate hydro-lyase, EC 4.2.1.33
   3-Isopropylmalate <-> 2-Isopropylmaleate + H2O  (c0br)
   Genes: fig|6666666.1104739.peg.1926 or fig|6666666.1104739.peg.1925 or ((fig|6666666.1104739.peg.1925) and (fig|6666666.1104739.peg.1926))

5. 3-Isopropylmalate:NAD+ oxidoreductase, EC 1.1.1.85
   NAD + 3-Isopropylmalate <-> 2-isopropyl-3-oxosuccinate + NADH + H+  (c0br)
   Genes: fig|6666666.1104739.peg.1848 or fig|6666666.1104739.peg.1848

6. 2-Oxo-4-methyl-3-carboxypentanoate decarboxylation
   H+ + 2-isopropyl-3-oxosuccinate -> 4MOP + CO2  (c0br)
   Genes: fig|6666666.1104739.peg.1848

7. 2 3 Dihydroxy 3 methylpentanoate hydro lyase, EC 4.2.1.9
   2,3-Dihydroxy-3-methylvalerate -> H2O + 3MOP  (c0br)
   Genes: fig|6666666.1104739.peg.798

8. 2R 3S 3 methylmalate NAD plus oxidoreductase, EC 1.1.1.85
   NADH + CO2 + 2-Oxobutyrate <-> D-erythro-3-Methylmalate + NAD  (c0br)
   Genes: fig|6666666.1104739.peg.1848

9. pyruvate:pyruvate acetaldehydetransferase (decarboxylating), EC 2.2.1.6, 4.1.3.18
   2 Pyruvate + H+ -> (2S)-2-hydroxy-2-methyl-3-oxobutanoate + CO2  (c0br)

10. (R)-2,3-Dihydroxy-3-methylbutanoate hydro-lyase, EC 4.2.1.9
   (2R)-2,3-dihydroxy-3-methylbutanoate -> H2O + 3-Methyl-2-oxobutanoate  (c0br)

11. acetyl CoA 3 methyl 2 oxobutanoate C acetyltransferase thioester hydrolysing carboxymethyl forming, EC 2.3.3.13, 4.1.3.12
   H2O + Acetyl-CoA + 3-Methyl-2-oxobutanoate -> 2-Isopropylmalate + CoA + H+  (c0pr)
   Genes: fig|6666666.670881.peg.756

12. 2-Isopropylmalate hydro-lyase, EC 4.2.1.33
   2-Isopropylmalate <-> H2O + 2-Isopropylmaleate  (c0pr)
   Genes: fig|6666666.670881.peg.758 or fig|6666666.670881.peg.757 or (fig|6666666.670881.peg.757 and fig|6666666.670881.peg.758)

13. 3-Isopropylmalate hydro-lyase, EC 4.2.1.33
   3-Isopropylmalate <-> 2-Isopropylmaleate + H2O  (c0pr)
   Genes: fig|6666666.670881.peg.758 or fig|6666666.670881.peg.757 or (fig|6666666.670881.peg.758 and fig|6666666.670881.peg.757)

14. 3-Isopropylmalate:NAD+ oxidoreductase, EC 1.1.1.85
   NAD + 3-Isopropylmalate <-> 2-isopropyl-3-oxosuccinate + NADH + H+  (c0pr)
   Genes: fig|6666666.670881.peg.760 or fig|6666666.670881.peg.760

15. 2-Oxo-4-methyl-3-carboxypentanoate decarboxylation
   H+ + 2-isopropyl-3-oxosuccinate -> 4MOP + CO2  (c0pr)
   Genes: fig|6666666.670881.peg.760

16. 2 3 Dihydroxy 3 methylpentanoate hydro lyase, EC 4.2.1.9
   2,3-Dihydroxy-3-methylvalerate -> H2O + 3MOP  (c0pr)
   Genes: fig|6666666.670881.peg.1139

17. 2R 3S 3 methylmalate NAD plus oxidoreductase, EC 1.1.1.85
   NADH + CO2 + 2-Oxobutyrate <-> D-erythro-3-Methylmalate + NAD  (c0pr)
   Genes: fig|6666666.670881.peg.760

18. rxn02751
   H2O + Citraconate <-> D-erythro-3-Methylmalate  (c0pr)

19. rxn05109, EC 2.3.1.182
   H2O + Pyruvate + Acetyl-CoA -> D-Citramalate + CoA + H+  (c0pr)

20. (R)-2-Methylmalate hydro-lyase, EC 4.2.1.35
   D-Citramalate <-> Citraconate + H2O  (c0pr)

21. pyruvate:2-oxobutanoate acetaldehydetransferase (decarboxylating), EC 2.2.1.6
   Pyruvate + H+ + 2-Oxobutyrate -> CO2 + 2-Aceto-2-hydroxybutanoate  (c0pr)

22. (S)-2-Aceto-2-hydroxybutanoate:NADP+ oxidoreductase (isomerizing), EC 1.1.1.86, 5.4.99.3
   2-Aceto-2-hydroxybutanoate <-> (R)-3-Hydroxy-3-methyl-2-oxopentanoate  (c0pr)

23. R)-2,3-Dihydroxy-3-methylpentanoate:NADP+ oxidoreductase (isomerizing), EC 1.1.1.86
   NADP + 2,3-Dihydroxy-3-methylvalerate <-> NADPH + H+ + (R)-3-Hydroxy-3-methyl-2-oxopentanoate  (c0pr)

24. (R)-2,3-Dihydroxy-3-methylbutanoate:NADP+ oxidoreductase (isomerizing), EC 1.1.1.86
   NADP + 2,3-Dihydroxy-isovalerate <-> NADPH + H+ + 2-Oxo-3-hydroxyisovalerate  (c0pr)

Genes: fig|6666666.1104739.peg.1033, fig|6666666.1104739.peg.1222, fig|6666666.1104739.peg.1926, fig|6666666.1104739.peg.1925, fig|6666666.1104739.peg.1848, fig|6666666.1104739.peg.798, fig|6666666.670881.peg.756, fig|6666666.670881.peg.758, fig|6666666.670881.peg.757, fig|6666666.670881.peg.760, fig|6666666.670881.peg.1139

Subsystem: Valine, leucine and isoleucine biosynthesis